iQY1018 (faepimnipa/GEMs_bacteria): Lysine biosynthesis
Organism: an organism or community that the file does not name
10 reactions and 9 genes.
The model file names no subsystems; reactions are grouped by the subsystem or pathway that their identifiers have in BiGG, VMH, KEGG or MetaCyc, so a group may be only a fragment of its pathway.

- NADH + H+ + Dihydrodipicolinate => H2O + NAD + tetrahydrodipicolinate in the cytosol. 2,3,4,5-Tetrahydrodipicolinate:NAD+ oxidoreductase (EC 1.3.1.26), encoded by PST_3325.
- H2O + Succinyl-CoA + tetrahydrodipicolinate => CoA + N-Succinyl-L-2-amino-6-oxopimelate in the cytosol. Succinyl-CoA:2,3,4,5-tetrahydropyridine-2,6-dicarboxylate (EC 2.3.1.117), encoded by PST_2839.
- 2-Oxoglutarate + N-Succinyl-L-2,6-diaminopimelate <=> L-Glutamate + N-Succinyl-L-2-amino-6-oxopimelate in the cytosol. N-Succinyl-L-2,6-diaminoheptanedioate:2-ocoglytarate (EC 2.6.1.17), encoded by PST_2834.
- H2O + N-Succinyl-L-2,6-diaminopimelate <=> Succinate + LL-2,6-Diaminopimelate in the cytosol. N-Succinyl-LL-2,6-diaminoheptanedioate amidohydrolase (EC 3.5.1.18), encoded by PST_2690.
- LL-2,6-Diaminopimelate <=> meso-2,6-Diaminopimelate in the cytosol. LL-2,6-Diaminoheptanedioate 2-epimerase (EC 5.1.1.7), encoded by PST_0510.
- ATP + meso-2,6-Diaminopimelate + UDP-N-acetylmuramoyl-L-alanyl-D-glutamate => ADP + Phosphate + H+ + UDP-N-acetylmuramoyl-L-alanyl-D-gamma-glutamyl-meso-2-6-diaminopimelate in the cytosol. UDP-N-acetylmuramoyl-L-alanyl-D-glutamate:meso-2,6- (EC 6.3.2.13), encoded by PST_1077.
- ATP + Ala-Ala + UDP-N-acetylmuramoyl-L-alanyl-D-gamma-glutamyl-meso-2-6-diaminopimelate => ADP + Phosphate + H+ + UDP-N-acetylmuramoyl-L-alanyl-D-glutamyl-6-carboxy-L-lysyl-D-alanyl- D-alanine in the cytosol. UDP-N-acetylmuramoyl-L-alanyl-D-glutamyl-meso-2,6- (EC 6.3.2.10), encoded by PST_1078.
- H+ + meso-2,6-Diaminopimelate <=> CO2 + L-Lysine in the cytosol. meso-2,6-Diaminoheptanedioate carboxy-lyase (EC 4.1.1.20), encoded by PST_0511.
- H2O + Acetyl-CoA + 2-Oxoglutarate => CoA + H+ + Homocitrate in the cytosol. 2-Hydroxybutane-1,2,4-tricarboxylate 2-oxoglutarate-lyase (EC 2.3.3.14, 4.1.3.21), encoded by PST_1352.
- L-2-Amino-6-oxopimelate => H2O + H+ + tetrahydrodipicolinate in the cytosol. rxn03012 (EC 3.5.99.-), no gene assigned.

Genes: PST_3325, PST_1078, PST_0510, PST_2690, PST_1077, PST_0511, PST_1352, PST_2839, PST_2834